Pathway: Fluorobenzoate degradation - Stutzerimonas stutzeri ATCC 17588 = LMG 11199
KEGG pathway psz00364
Organism: Stutzerimonas stutzeri ATCC 17588 = LMG 11199 (Prokaryotes > Bacteria > other Gammaproteobacteria > Stutzerimonas)
Genes are placed on KEGG's reference pathway by orthology. The organism may not use every step.
Class: Metabolism > Xenobiotics biodegradation and metabolism

Reactions:
* 2-Fluorobenzoate => 2-Fluorocyclohexadiene-cis,cis-1,2-diol-1-carboxylate. 2-Fluorobenzoate + NADH + H+ + Oxygen <=> 2-Fluorocyclohexadiene-cis,cis-1,2-diol-1-carboxylate + NAD+ (R08100, EC 1.14.12.10). Catalysed by benzoate/toluate 1,2-dioxygenase subunit alpha: benA (PSTAB_1578); benzoate/toluate 1,2-dioxygenase subunit beta: benB (PSTAB_1579); benzoate/toluate 1,2-dioxygenase reductase component: benC (PSTAB_1580).
* 2-Fluorobenzoate => 6-Fluorocyclohexadiene-cis,cis-1,2-diol-1-carboxylate. 2-Fluorobenzoate + NADH + H+ + Oxygen <=> 6-Fluorocyclohexadiene-cis,cis-1,2-diol-1-carboxylate + NAD+ (R08101, EC 1.14.12.10). Catalysed by benzoate/toluate 1,2-dioxygenase subunit alpha: benA; benzoate/toluate 1,2-dioxygenase subunit beta: benB; benzoate/toluate 1,2-dioxygenase reductase component: benC.
* 3-Fluorocatechol => 2-Fluoro-cis,cis-muconate. 3-Fluorocatechol + Oxygen <=> 2-Fluoro-cis,cis-muconate (R08114, EC 1.13.11.1). Catalysed by catechol 1,2-dioxygenase: catA (PSTAB_1584).
* 5-Fluoromuconolactone => 2-Maleylacetate. 5-Fluoromuconolactone + H2O <=> 2-Maleylacetate + Hydrofluoric acid (R08120, EC 3.1.1.45). Catalysed by carboxymethylenebutenolidase: PSTAB_2988.
* 4-Fluorocatechol => 3-Fluoro-cis,cis-muconate. 4-Fluorocatechol + Oxygen <=> 3-Fluoro-cis,cis-muconate (R08115, EC 1.13.11.1). Catalysed by catechol 1,2-dioxygenase: catA.
* 3-Fluoro-cis,cis-muconate <=> 4-Fluoromuconolactone (R08116, EC 5.5.1.1). Catalysed by muconate cycloisomerase: catB (PSTAB_1582).
* 4-Fluoromuconolactone => 2-Maleylacetate. 4-Fluoromuconolactone + H2O <=> 2-Maleylacetate + Hydrofluoric acid (R08121, EC 3.1.1.45). Catalysed by carboxymethylenebutenolidase: PSTAB_2988.
* 3-Fluorobenzoate => 3-Fluorocyclohexadiene-cis,cis-1,2-diol-1-carboxylate. 3-Fluorobenzoate + NADH + Oxygen + H+ <=> 3-Fluorocyclohexadiene-cis,cis-1,2-diol-1-carboxylate + NAD+ (R08108, EC 1.14.12.10). Catalysed by benzoate/toluate 1,2-dioxygenase subunit alpha: benA; benzoate/toluate 1,2-dioxygenase subunit beta: benB; benzoate/toluate 1,2-dioxygenase reductase component: benC.
* 3-Fluorobenzoate => 5-Fluorocyclohexadiene-cis,cis-1,2-diol-1-carboxylate. 3-Fluorobenzoate + NADH + H+ + Oxygen <=> 5-Fluorocyclohexadiene-cis,cis-1,2-diol-1-carboxylate + NAD+ (R08109, EC 1.14.12.10). Catalysed by benzoate/toluate 1,2-dioxygenase subunit alpha: benA; benzoate/toluate 1,2-dioxygenase subunit beta: benB; benzoate/toluate 1,2-dioxygenase reductase component: benC.
* 4-Fluorobenzoate => 4-Fluorocyclohexadiene-cis,cis-1,2-diol-1-carboxylate. 4-Fluorobenzoate + NADH + H+ + Oxygen <=> 4-Fluorocyclohexadiene-cis,cis-1,2-diol-1-carboxylate + NAD+ (R08110, EC 1.14.12.10). Catalysed by benzoate/toluate 1,2-dioxygenase subunit alpha: benA; benzoate/toluate 1,2-dioxygenase subunit beta: benB; benzoate/toluate 1,2-dioxygenase reductase component: benC.
